Cardiolipin Biosynthesis CL(i-12:0/i-15:0/18:2(9Z,11Z)/i-16:0) (SMP0052042, PW052950)

Organism: Homo sapiens
Category: Disease

Description
Cardiolipin (CL) is an important component of the inner mitochondrial membrane where it constitutes about 20% of the total lipid composition. It is essential for the optimal function of numerous enzymes that are involved in mitochondrial energy metabolism. (Wikipedia) Cardiolipin biosynthesis occurs mainly in the mitochondria, but there also exists an alternative synthesis route for CDP-diacylglycerol that takes place in the endoplasmic reticulum. This second route may supplement this pathway. All membrane-localized enzymes are coloured dark green in the image. First, dihydroxyacetone phosphate (or glycerone phosphate) from glycolysis is used by the cytosolic enzyme glycerol-3-phosphate dehydrogenase [NAD(+)] to synthesize sn-glycerol 3-phosphate. Second, the mitochondrial outer membrane enzyme glycerol-3-phosphate acyltransferase esterifies an acyl-group to the sn-1 position of sn-glycerol 3-phosphate to form 1-acyl-sn-glycerol 3-phosphate (lysophosphatidic acid or LPA). Third, the enzyme 1-acyl-sn-glycerol-3-phosphate acyltransferase converts LPA into phosphatidic acid (PA or 1,2-diacyl-sn-glycerol 3-phosphate) by esterifying an acyl-group to the sn-2 position of the glycerol backbone. PA is then transferred to the inner mitochondrial membrane to continue cardiolipin synthesis. Fourth, magnesium-dependent phosphatidate cytidylyltransferase catalyzes the conversion of PA into CDP-diacylglycerol. Fifth, CDP-diacylglycerol--glycerol-3-phosphate 3-phosphatidyltransferase synthesizes phosphatidylglycerophosphate (PGP). Sixth, phosphatidylglycerophosphatase and protein-tyrosine phosphatase dephosphorylates PGP to form phosphatidylglycerol (PG). Last, cardiolipin synthase catalyzes the synthesis of cardiolipin by transferring a phosphatidyl group from a second CDP-diacylglycerol to PG. It requires a divalent metal cation cofactor. Newly synthesized cardiolipins undergo remodeling, a process carried out by the enzyme tafazzin. A mutated tafazzin gene disrupts this post-synthetic remodeling and causes Barth syndrome (BTHS), an X-linked human disease (PMID: 16973164). BTHS patients seem to lack acyl specificity and consequently, many potential cardiolipin species can exist (PMID: 16226238).

Proteins
Phosphatidate cytidylyltransferase 2 (CDS2, O95674); Cardiolipin synthase (CRLS1, Q9UJA2); CDP-diacylglycerol--glycerol-3-phosphate 3-phosphatidyltransferase, mitochondrial (PGS1, Q32NB8); Glycerol-3-phosphate acyltransferase 1, mitochondrial (GPAM, Q9HCL2); Glycerol-3-phosphate dehydrogenase [NAD(+)], cytoplasmic (GPD1, P21695); Phosphatidylglycerophosphatase and protein-tyrosine phosphatase 1 (PTPMT1, Q8WUK0); 1-acyl-sn-glycerol-3-phosphate acyltransferase epsilon (AGPAT5, Q9NUQ2)

Metabolites
CDP-DG(18:2(9Z,11Z)/i-16:0); CDP-DG(i-12:0/i-15:0); CL(i-12:0/i-15:0/18:2(9Z,11Z)/i-16:0); Coenzyme A; Cytidine monophosphate; Cytidine triphosphate; Dihydroxyacetone phosphate; Glycerol 3-phosphate; Hydrogen Ion; Isododecanoyl-CoA; Isopentadecanoyl-CoA; LPA(i-12:0/0:0); NAD; NADH; PA(i-12:0/i-15:0); PG(i-12:0/i-15:0); PGP(i-12:0/i-15:0); Phosphate; Pyrophosphate; Water

Reactions
1. NADH + Dihydroxyacetone phosphate + Hydrogen Ion => NAD + Glycerol 3-phosphate; enzyme: Glycerol-3-phosphate dehydrogenase [NAD(+)], cytoplasmic (GPD1)
2. Isododecanoyl-CoA + Glycerol 3-phosphate => Coenzyme A + LPA(i-12:0/0:0); enzyme: Glycerol-3-phosphate acyltransferase 1, mitochondrial (GPAM)
3. LPA(i-12:0/0:0) + Isopentadecanoyl-CoA => Coenzyme A + PA(i-12:0/i-15:0); enzyme: 1-acyl-sn-glycerol-3-phosphate acyltransferase epsilon (AGPAT5)
4. Cytidine triphosphate + PA(i-12:0/i-15:0) => Pyrophosphate + CDP-DG(i-12:0/i-15:0); enzyme: Phosphatidate cytidylyltransferase 2 (CDS2); EC 2.7.7.41
5. Glycerol 3-phosphate + CDP-DG(i-12:0/i-15:0) => PGP(i-12:0/i-15:0) + Cytidine monophosphate; enzyme: CDP-diacylglycerol--glycerol-3-phosphate 3-phosphatidyltransferase, mitochondrial (PGS1); EC 2.7.8.5
6. PGP(i-12:0/i-15:0) + Water => PG(i-12:0/i-15:0) + Phosphate; enzyme: Phosphatidylglycerophosphatase and protein-tyrosine phosphatase 1 (PTPMT1)
7. PG(i-12:0/i-15:0) + CDP-DG(18:2(9Z,11Z)/i-16:0) => Cytidine monophosphate + CL(i-12:0/i-15:0/18:2(9Z,11Z)/i-16:0); enzyme: Cardiolipin synthase (CRLS1)

Linked pathways
Glycolysis via Dihydroxyacetone phosphate

References
PMID 16678169, PMID 21173190, PMID 22409430, PMID 18238778, PMID 16460752, PMID 24549054, PMID 7772607, PMID 14702039, PMID 17974005